# Microbial metabolism in diverse environments - Sphingomonas nostoxanthinifaciens (part 1 of 2)
KEGG pathway snos01120
Organism: Sphingomonas nostoxanthinifaciens (Prokaryotes > Bacteria > Alphaproteobacteria > Sphingomonas)
The steps and any description are KEGG's general ones. This genome's genes are matched to them by orthology.
Only part of this genome's gene assignments is listed here.
Class: Pathway map

Pentose phosphate pathway (Pentose phosphate cycle) (module M00004, complete in this genome):
1) beta-D-Glucose 6-phosphate <=> D-Glucono-1,5-lactone 6-phosphate. beta-D-Glucose 6-phosphate + NADP+ <=> D-Glucono-1,5-lactone 6-phosphate + NADPH + H+ (R02736, EC 1.1.1.363, 1.1.1.49). Catalysed by glucose-6-phosphate 1-dehydrogenase: zwf (K8P63_01315), zwf (K8P63_14080). Alternatively: beta-D-Glucose 6-phosphate + NAD+ <=> D-Glucono-1,5-lactone 6-phosphate + NADH + H+ (R10907, EC 1.1.1.363). Catalysed by glucose-6-phosphate 1-dehydrogenase: zwf.
2) D-Glucono-1,5-lactone 6-phosphate <=> 6-Phospho-D-gluconate. D-Glucono-1,5-lactone 6-phosphate + H2O <=> 6-Phospho-D-gluconate (R02035, EC 3.1.1.31). Catalysed by 6-phosphogluconolactonase: pgl (K8P63_01310); 6-phosphogluconolactonase: K8P63_12780.
3) 6-Phospho-D-gluconate <=> D-Ribulose 5-phosphate. 6-Phospho-D-gluconate + NADP+ <=> D-Ribulose 5-phosphate + CO2 + NADPH + H+ (R01528, EC 1.1.1.44). Catalysed by 6-phosphogluconate dehydrogenase: gnd (K8P63_14085). Alternatively: 6-Phospho-D-gluconate + NAD+ <=> D-Ribulose 5-phosphate + CO2 + NADH + H+ (R10221, EC 1.1.1.343). Catalysed by 6-phosphogluconate dehydrogenase: gnd.
4) D-Ribulose 5-phosphate <=> D-Xylulose 5-phosphate (R01529, EC 5.1.3.1). Catalysed by ribulose-phosphate 3-epimerase: rpe (K8P63_19935).
5) From the product of step 3: D-Ribulose 5-phosphate <=> D-Ribose 5-phosphate. D-Ribose 5-phosphate <=> D-Ribulose 5-phosphate (R01056, EC 5.3.1.6). Catalysed by ribose 5-phosphate isomerase A: rpiA (K8P63_14100); ribose 5-phosphate isomerase B: rpiB (K8P63_19790).
6) D-Ribose 5-phosphate + D-Xylulose 5-phosphate <=> Sedoheptulose 7-phosphate + D-Glyceraldehyde 3-phosphate. Sedoheptulose 7-phosphate + D-Glyceraldehyde 3-phosphate <=> D-Ribose 5-phosphate + D-Xylulose 5-phosphate (R01641, EC 2.2.1.1). Catalysed by transketolase: K8P63_05605, tkt (K8P63_14095).
7) Sedoheptulose 7-phosphate + D-Glyceraldehyde 3-phosphate <=> D-Erythrose 4-phosphate + D-Fructose 6-phosphate (R08575, EC 2.2.1.2). Catalysed by transaldolase: tal (K8P63_05610); transaldolase / glucose-6-phosphate isomerase: K8P63_14090.
8) D-Erythrose 4-phosphate + D-Xylulose 5-phosphate <=> D-Fructose 6-phosphate + D-Glyceraldehyde 3-phosphate. D-Fructose 6-phosphate + D-Glyceraldehyde 3-phosphate <=> D-Erythrose 4-phosphate + D-Xylulose 5-phosphate (R01067, EC 2.2.1.1). Catalysed by transketolase: K8P63_05605, tkt.
9) D-Fructose 6-phosphate <=> alpha-D-Glucose 6-phosphate. alpha-D-Glucose 6-phosphate <=> D-Fructose 6-phosphate (R13199, EC 5.3.1.9). Catalysed by transaldolase / glucose-6-phosphate isomerase: K8P63_14090.
10) alpha-D-Glucose 6-phosphate <=> beta-D-Glucose 6-phosphate (R02739, EC 5.3.1.9). Catalysed by transaldolase / glucose-6-phosphate isomerase: K8P63_14090.

Entner-Doudoroff pathway, glucose-6P => glyceraldehyde-3P + pyruvate (module M00008, complete in this genome):
1) beta-D-Glucose 6-phosphate <=> D-Glucono-1,5-lactone 6-phosphate. Reaction R02736 (zwf), as in step 1 of module M00004.
2) D-Glucono-1,5-lactone 6-phosphate <=> 6-Phospho-D-gluconate. Reaction R02035 (pgl, K8P63_12780), as in step 2 of module M00004.
3) 6-Phospho-D-gluconate <=> 2-Dehydro-3-deoxy-6-phospho-D-gluconate. 6-Phospho-D-gluconate <=> 2-Dehydro-3-deoxy-6-phospho-D-gluconate + H2O (R02036, EC 4.2.1.12). Catalysed by phosphogluconate dehydratase: edd (K8P63_20205).
4) 2-Dehydro-3-deoxy-6-phospho-D-gluconate <=> D-Glyceraldehyde 3-phosphate + Pyruvate (R05605, EC 4.1.2.14). Catalysed by 2-dehydro-3-deoxyphosphogluconate aldolase / (4S)-4-hydroxy-2-oxoglutarate aldolase: eda (K8P63_20210).

Assimilatory sulfate reduction, sulfate => H2S (module M00176, complete in this genome):
1) Sulfate <=> Adenylyl sulfate. ATP + Sulfate <=> Diphosphate + Adenylyl sulfate (R00529, EC 2.7.7.4). Catalysed by bifunctional enzyme CysN/CysC: cysN (K8P63_01430); sulfate adenylyltransferase subunit 2: cysD (K8P63_01425).
2) Adenylyl sulfate <=> 3'-Phosphoadenylyl sulfate. ATP + Adenylyl sulfate <=> ADP + 3'-Phosphoadenylyl sulfate (R00509, EC 2.7.1.25). Catalysed by bifunctional enzyme CysN/CysC: cysN.
3) 3'-Phosphoadenylyl sulfate <=> Sulfite. Thioredoxin + 3'-Phosphoadenylyl sulfate <=> Thioredoxin disulfide + Sulfite + Adenosine 3',5'-bisphosphate (R02021, EC 1.8.4.8). Catalysed by phosphoadenosine phosphosulfate reductase: K8P63_08865.
4) Sulfite <=> Hydrogen sulfide. Hydrogen sulfide + 3 NADP+ + 3 H2O <=> Sulfite + 3 NADPH + 3 H+ (R00858, EC 1.8.1.2). Catalysed by sulfite reductase (NADPH) flavoprotein alpha-component: K8P63_10400; sulfite reductase (NADPH) hemoprotein beta-component: K8P63_08875.

Assimilatory nitrate reduction, nitrate => ammonia (module M00531, complete in this genome):
1) Nitrate <=> Nitrite. Reaction R00791 or R00794 or R00796 or R00798.
2) Nitrite <=> Ammonia. Ammonia + 3 NAD+ + 2 H2O <=> Nitrite + 3 NADH + 3 H+ (R00787, EC 1.7.1.4). Catalysed by nitrite reductase [NAD(P)H] small subunit: nirD (K8P63_16125); nitrite reductase [NAD(P)H] large subunit: nirB (K8P63_16120). Alternatively: Ammonia + 3 NADP+ + 2 H2O <=> Nitrite + 3 NADPH + 3 H+ (R00789, EC 1.7.1.4). Catalysed by nitrite reductase [NAD(P)H] small subunit: nirD; nitrite reductase [NAD(P)H] large subunit: nirB.

CAM (Crassulacean acid metabolism), dark (module M00168, complete in this genome):
1) Phosphoenolpyruvate + CO2 <=> Oxaloacetate. Orthophosphate + Oxaloacetate <=> H2O + Phosphoenolpyruvate + CO2 (R00345, EC 4.1.1.31). Catalysed by phosphoenolpyruvate carboxylase: ppc (K8P63_01000).
2) Oxaloacetate <=> (S)-Malate. (S)-Malate + NAD+ <=> Oxaloacetate + NADH + H+ (R00342, EC 1.1.1.37). Catalysed by malate dehydrogenase: mdh (K8P63_07645).

CAM (Crassulacean acid metabolism), light (module M00169, complete in this genome):
1) (S)-Malate <=> Pyruvate + CO2. (S)-Malate + NADP+ <=> Pyruvate + CO2 + NADPH + H+ (R00216, EC 1.1.1.40). Catalysed by malate dehydrogenase (oxaloacetate-decarboxylating)(NADP+): K8P63_13305.
2) Pyruvate <=> Phosphoenolpyruvate. ATP + Pyruvate + Orthophosphate <=> AMP + Phosphoenolpyruvate + Diphosphate (R00206, EC 2.7.9.1). Catalysed by pyruvate, orthophosphate dikinase: ppdK (K8P63_01770).

Reductive pentose phosphate cycle (Calvin cycle) (module M00165, partly present):
1) CO2 + D-Ribulose 1,5-bisphosphate <=> 3-Phospho-D-glycerate. Reaction R00024.
2) 3-Phospho-D-glycerate <=> 3-Phospho-D-glyceroyl phosphate. Reaction R01512.
3) 3-Phospho-D-glyceroyl phosphate <=> D-Glyceraldehyde 3-phosphate. D-Glyceraldehyde 3-phosphate + Orthophosphate + NAD+ <=> 3-Phospho-D-glyceroyl phosphate + NADH + H+ (R01061, EC 1.2.1.12). Catalysed by glyceraldehyde 3-phosphate dehydrogenase (phosphorylating): gap (K8P63_16325).
4) D-Glyceraldehyde 3-phosphate <=> Glycerone phosphate (R01015, EC 5.3.1.1). Catalysed by triosephosphate isomerase (TIM): tpiA (K8P63_03780).
5) D-Glyceraldehyde 3-phosphate + Glycerone phosphate <=> D-Fructose 1,6-bisphosphate. D-Fructose 1,6-bisphosphate <=> Glycerone phosphate + D-Glyceraldehyde 3-phosphate (R01068, EC 4.1.2.13). Catalysed by fructose-bisphosphate aldolase, class I: K8P63_17050.
6) D-Fructose 1,6-bisphosphate <=> D-Fructose 6-phosphate. D-Fructose 1,6-bisphosphate + H2O <=> D-Fructose 6-phosphate + Orthophosphate (R00762, EC 3.1.3.11). Catalysed by fructose-1,6-bisphosphatase II / sedoheptulose-1,7-bisphosphatase: glpX (K8P63_14120).
7) D-Fructose 6-phosphate + D-Glyceraldehyde 3-phosphate <=> D-Erythrose 4-phosphate + D-Xylulose 5-phosphate. Reaction R01067 (K8P63_05605, tkt), as in step 8 of module M00004.
8) D-Erythrose 4-phosphate + Glycerone phosphate <=> Sedoheptulose 1,7-bisphosphate. Sedoheptulose 1,7-bisphosphate <=> Glycerone phosphate + D-Erythrose 4-phosphate (R01829, EC 4.1.2.13). Catalysed by fructose-bisphosphate aldolase, class I: K8P63_17050.
9) From the product of step 7: D-Erythrose 4-phosphate + D-Fructose 6-phosphate <=> Sedoheptulose 7-phosphate + D-Glyceraldehyde 3-phosphate. Reaction R08575 (tal, K8P63_14090), as in step 7 of module M00004.
10) From the product of step 8: Sedoheptulose 1,7-bisphosphate <=> Sedoheptulose 7-phosphate. Sedoheptulose 1,7-bisphosphate + H2O <=> Sedoheptulose 7-phosphate + Orthophosphate (R01845, EC 3.1.3.11, 3.1.3.37). Catalysed by fructose-1,6-bisphosphatase II / sedoheptulose-1,7-bisphosphatase: glpX.
11) Sedoheptulose 7-phosphate + D-Glyceraldehyde 3-phosphate <=> D-Ribose 5-phosphate + D-Xylulose 5-phosphate. Reaction R01641 (K8P63_05605, tkt), as in step 6 of module M00004.
12) D-Ribose 5-phosphate <=> D-Ribulose 5-phosphate. Reaction R01056 (rpiA, rpiB), as in step 5 of module M00004.
13) From the product of step 11: D-Xylulose 5-phosphate <=> D-Ribulose 5-phosphate. Reaction R01529 (rpe), as in step 4 of module M00004.
14) D-Ribulose 5-phosphate <=> D-Ribulose 1,5-bisphosphate. Reaction R01523.

Reductive citrate cycle (Arnon-Buchanan cycle) (module M00173, partly present):
1) Acetyl-CoA <=> Pyruvate. Reaction R01196 or R10866.
2) Pyruvate <=> Phosphoenolpyruvate. Reaction R00206 (ppdK), as in step 2 of module M00169.
3) Phosphoenolpyruvate <=> Oxaloacetate. Reaction R00345 (ppc), as in step 1 of module M00168.
4) Oxaloacetate <=> (S)-Malate. Reaction R00342 (mdh), as in step 2 of module M00168.
5) (S)-Malate <=> Fumarate. (S)-Malate <=> Fumarate + H2O (R01082, EC 4.2.1.2). Catalysed by fumarate hydratase, class I: K8P63_04200; fumarate hydratase, class II: fumC (K8P63_01670).
6) Fumarate <=> Succinate. Quinone + Succinate <=> Hydroquinone + Fumarate (R02164, EC 1.3.5.1). Catalysed by succinate dehydrogenase flavoprotein subunit: sdhA (K8P63_07610); succinate dehydrogenase iron-sulfur subunit: K8P63_07620; succinate dehydrogenase cytochrome b subunit: sdhC (K8P63_07600); succinate dehydrogenase membrane anchor subunit: sdhD (K8P63_07605).
7) Succinate <=> Succinyl-CoA. ATP + Succinate + CoA <=> ADP + Orthophosphate + Succinyl-CoA (R00405, EC 6.2.1.5). Catalysed by succinyl-CoA synthetase alpha subunit: sucD (K8P63_07655); succinyl-CoA synthetase beta subunit: sucC (K8P63_13295).
8) Succinyl-CoA <=> 2-Oxoglutarate. Reaction R01197.
9) 2-Oxoglutarate <=> Isocitrate. Reaction R00267.
10) Isocitrate <=> cis-Aconitate. Isocitrate <=> cis-Aconitate + H2O (R01900, EC 4.2.1.3). Catalysed by aconitate hydratase A / 2-methylisocitrate dehydratase: acnA (K8P63_00185).
11) cis-Aconitate <=> Citrate. Citrate <=> cis-Aconitate + H2O (R01325, EC 4.2.1.3). Catalysed by aconitate hydratase A / 2-methylisocitrate dehydratase: acnA.
12) Citrate <=> (3S)-Citryl-CoA. Reaction R01322.
13) (3S)-Citryl-CoA <=> Oxaloacetate + Acetyl-CoA. Reaction R00354.

Formaldehyde assimilation, serine pathway (module M00346, partly present):
1) Glycine <=> L-Serine. 5,10-Methylenetetrahydrofolate + Glycine + H2O <=> Tetrahydrofolate + L-Serine (R00945, EC 2.1.2.1). Catalysed by glycine hydroxymethyltransferase: K8P63_19795.
2) L-Serine <=> Hydroxypyruvate. Reaction R00588.
3) Hydroxypyruvate <=> D-Glycerate. D-Glycerate + NAD+ <=> Hydroxypyruvate + NADH + H+ (R01388, EC 1.1.1.81). Catalysed by glyoxylate/hydroxypyruvate reductase: K8P63_09175, K8P63_15550.
4) D-Glycerate <=> 2-Phospho-D-glycerate. D-Glycerate + ATP <=> 2-Phospho-D-glycerate + ADP (R08572, EC 2.7.1.165). Catalysed by glycerate 2-kinase: K8P63_07215.
5) 2-Phospho-D-glycerate <=> Phosphoenolpyruvate. 2-Phospho-D-glycerate <=> Phosphoenolpyruvate + H2O (R00658, EC 4.2.1.11). Catalysed by enolase 1/2/3: eno (K8P63_16155).
6) Phosphoenolpyruvate <=> Oxaloacetate. Reaction R00345 (ppc), as in step 1 of module M00168.
7) Oxaloacetate <=> (S)-Malate. Reaction R00342 (mdh), as in step 2 of module M00168.
8) (S)-Malate <=> L-Malyl-CoA. Reaction R01256.
9) L-Malyl-CoA <=> Glyoxylate. Reaction R00473.
10) Glyoxylate <=> Glycine. Reaction R00588.

Galacturonate degradation, bacteria, galacturonate => pyruvate + glyceraldehyde-3P (module M00631, partly present):
1) D-Galacturonate <=> D-Tagaturonate (R01983, EC 5.3.1.12). Catalysed by glucuronate isomerase: uxaC (K8P63_08375).
2) D-Tagaturonate <=> D-Altronate. Reaction R02555.
3) D-Altronate <=> 2-Dehydro-3-deoxy-D-gluconate. D-Altronate <=> 2-Dehydro-3-deoxy-D-gluconate + H2O (R01540, EC 4.2.1.7). Catalysed by altronate hydrolase: K8P63_08345.
4) 2-Dehydro-3-deoxy-D-gluconate <=> 2-Dehydro-3-deoxy-6-phospho-D-gluconate. ATP + 2-Dehydro-3-deoxy-D-gluconate <=> ADP + 2-Dehydro-3-deoxy-6-phospho-D-gluconate (R01541, EC 2.7.1.45). Catalysed by 2-dehydro-3-deoxygluconokinase: K8P63_08635.
5) 2-Dehydro-3-deoxy-6-phospho-D-gluconate <=> Pyruvate + D-Glyceraldehyde 3-phosphate. Reaction R05605 (eda), as in step 4 of module M00008.

Dimethylsulfoniopropionate (DMSP) degradation, demethylation pathway, DMSP => methanethiol (module M00990, partly present):
1) S,S-Dimethyl-beta-propiothetin <=> 3-(Methylthio)propanoate. Reaction R10333.
2) 3-(Methylthio)propanoate <=> 3-(Methylthio)propanoyl-CoA. ATP + 3-(Methylthio)propanoate + CoA <=> AMP + Diphosphate + 3-(Methylthio)propanoyl-CoA (R10820, EC 6.2.1.44). Catalysed by 3-(methylthio)propionyl---CoA ligase: K8P63_03635.
3) 3-(Methylthio)propanoyl-CoA <=> 3-(Methylthio)acryloyl-CoA. 3-(Methylthio)propanoyl-CoA + Acceptor <=> 3-(Methylthio)acryloyl-CoA + Reduced acceptor (R11130, EC 1.3.99.41). Catalysed by 3-(methylsulfanyl)propanoyl-CoA dehydrogenase: K8P63_19775.
4) 3-(Methylthio)acryloyl-CoA <=> Methanethiol + Acetaldehyde. Reaction R10936.

Further reactions:
Acetyl-CoA <=> Malonyl-CoA. ATP + Acetyl-CoA + HCO3- <=> ADP + Orthophosphate + Malonyl-CoA (R00742, EC 6.4.1.2). Catalysed by acetyl-CoA carboxylase, biotin carboxylase subunit: accC (K8P63_02460); acetyl-CoA carboxylase carboxyl transferase subunit alpha: K8P63_11255; acetyl-CoA carboxylase carboxyl transferase subunit beta: accD (K8P63_16280); acetyl-CoA carboxylase biotin carboxyl carrier protein: accB (K8P63_02465).
3-Hydroxypropionyl-CoA <=> Propenoyl-CoA. 3-Hydroxypropionyl-CoA <=> Propenoyl-CoA + H2O (R03045, EC 4.2.1.17). Catalysed by enoyl-CoA hydratase: K8P63_13275.
Crotonoyl-CoA <=> (S)-3-Hydroxybutanoyl-CoA. (S)-3-Hydroxybutanoyl-CoA <=> Crotonoyl-CoA + H2O (R03026, EC 4.2.1.17). Catalysed by enoyl-CoA hydratase: K8P63_13275.
Acetoacetyl-CoA <=> Acetyl-CoA. 2 Acetyl-CoA <=> CoA + Acetoacetyl-CoA (R00238, EC 2.3.1.16, 2.3.1.9). Catalysed by acetyl-CoA C-acetyltransferase: K8P63_13605, K8P63_15680; acetyl-CoA acyltransferase: K8P63_19765.
2-Hydroxymuconate <=> gamma-Oxalocrotonate (R03966, EC 5.3.2.6). Catalysed by 4-oxalocrotonate tautomerase: K8P63_07740.
2-Hydroxy-5-methyl-cis,cis-muconate <=> 2-Oxo-5-methyl-cis-muconate (R05389, EC 5.3.2.6). Catalysed by 4-oxalocrotonate tautomerase: K8P63_07740.
Acetoacetyl-CoA <=> (R)-3-Hydroxybutanoyl-CoA. (R)-3-Hydroxybutanoyl-CoA + NADP+ <=> Acetoacetyl-CoA + NADPH + H+ (R01977, EC 1.1.1.36). Catalysed by acetoacetyl-CoA reductase: phbB (K8P63_17650).
2-Oxoglutarate <=> L-Glutamate. L-Glutamate + NADP+ + H2O <=> 2-Oxoglutarate + Ammonia + NADPH + H+ (R00248, EC 1.4.1.13). Catalysed by glutamate synthase (NADPH) large chain: gltB (K8P63_04455).
5-Oxopentanoate <=> Glutarate. 5-Oxopentanoate + NAD+ + H2O <=> Glutarate + NADH + H+ (R02401, EC 1.2.1.20). Catalysed by succinate-semialdehyde dehydrogenase / glutarate-semialdehyde dehydrogenase: K8P63_03360, K8P63_11775.
L-Lysine <=> D-Lysine (R00460, EC 5.1.1.10). Catalysed by amino-acid racemase: K8P63_05060.
Delta1-Piperideine-2-carboxylate <=> L-Pipecolate. L-Pipecolate + NADP+ <=> Delta1-Piperideine-2-carboxylate + NADPH + H+ (R02203, EC 1.5.1.21). Catalysed by delta1-piperideine-2-carboxylate reductase: K8P63_13745.
5-Carboxy-2-pentenoyl-CoA <=> (3S)-3-Hydroxyadipyl-CoA. 5-Carboxy-2-pentenoyl-CoA + H2O <=> (3S)-3-Hydroxyadipyl-CoA (R06942, EC 4.2.1.17). Catalysed by enoyl-CoA hydratase: K8P63_13275.
(3S)-3-Hydroxyadipyl-CoA <=> 3-Oxoadipyl-CoA. (3S)-3-Hydroxyadipyl-CoA + NAD+ <=> 3-Oxoadipyl-CoA + NADH + H+ (R06941, EC 1.1.1.157). Catalysed by 3-hydroxybutyryl-CoA dehydrogenase: K8P63_09430.
3-Oxoadipyl-CoA <=> Succinyl-CoA. Succinyl-CoA + Acetyl-CoA <=> CoA + 3-Oxoadipyl-CoA (R00829, EC 2.3.1.16). Catalysed by acetyl-CoA acyltransferase: K8P63_19765.
Acetate <=> Acetyl phosphate. ATP + Acetate <=> ADP + Acetyl phosphate (R00315, EC 2.7.2.1). Catalysed by acetate kinase: K8P63_11730.
Acetate <=> Acetyl-CoA. ATP + Acetate + CoA <=> AMP + Diphosphate + Acetyl-CoA (R00235, EC 6.2.1.1). Catalysed by acetyl-CoA synthetase: acs (K8P63_01710).
10-Formyltetrahydrofolate <=> 5,10-Methenyltetrahydrofolate. 5,10-Methenyltetrahydrofolate + H2O <=> 10-Formyltetrahydrofolate + H+ (R01655, EC 3.5.4.9). Catalysed by methylenetetrahydrofolate dehydrogenase (NADP+) / methenyltetrahydrofolate cyclohydrolase: folD (K8P63_19690).
5,10-Methenyltetrahydrofolate <=> 5,10-Methylenetetrahydrofolate. 5,10-Methylenetetrahydrofolate + NADP+ <=> 5,10-Methenyltetrahydrofolate + NADPH (R01220, EC 1.5.1.5). Catalysed by methylenetetrahydrofolate dehydrogenase (NADP+) / methenyltetrahydrofolate cyclohydrolase: folD.
5,10-Methylenetetrahydrofolate <=> 5-Methyltetrahydrofolate. 5-Methyltetrahydrofolate + NAD+ <=> 5,10-Methylenetetrahydrofolate + NADH + H+ (R07168, EC 1.5.1.54). Catalysed by methylenetetrahydrofolate reductase (NADH): metF (K8P63_10095).
(2R)-3-Sulfolactate <=> 3-Sulfopyruvate. (2R)-3-Sulfolactate + NAD+ <=> 3-Sulfopyruvate + NADH + H+ (R07136, EC 1.1.1.37). Catalysed by malate dehydrogenase: mdh.
(Z)-But-2-ene-1,2,3-tricarboxylate <=> (2S,3R)-3-Hydroxybutane-1,2,3-tricarboxylate. (2S,3R)-3-Hydroxybutane-1,2,3-tricarboxylate <=> (Z)-But-2-ene-1,2,3-tricarboxylate + H2O (R04425, EC 4.2.1.99). Catalysed by aconitate hydratase A / 2-methylisocitrate dehydratase: acnA.
Acetaldehyde <=> Acetate. Acetaldehyde + NADP+ + H2O <=> Acetate + NADPH + H+ (R00711, EC 1.2.1.-). Catalysed by aldehyde dehydrogenase: K8P63_12265.
Glycolate <=> Glyoxylate. Glycolate + NADP+ <=> Glyoxylate + NADPH + H+ (R00465, EC 1.1.1.79). Catalysed by glyoxylate/hydroxypyruvate reductase: K8P63_09175, K8P63_15550.
Succinate <=> Succinyl-CoA. Succinyl-CoA + Acetate <=> Acetyl-CoA + Succinate (R10343, EC 2.8.3.18). Catalysed by succinyl-CoA:acetate CoA-transferase: K8P63_11755.
(S)-Malate <=> Glyoxylate. (S)-Malate + CoA <=> Acetyl-CoA + H2O + Glyoxylate (R00472, EC 2.3.3.9). Catalysed by malate synthase: K8P63_07195.
Pyruvate <=> Phosphoenolpyruvate. ATP + Pyruvate <=> ADP + Phosphoenolpyruvate (R00200, EC 2.7.1.40). Catalysed by pyruvate kinase: pyk (K8P63_02820).
Phosphonoacetate <=> Acetate. Phosphonoacetate + H2O <=> Acetate + Orthophosphate (R00318, EC 3.11.1.2). Catalysed by phosphonoacetate hydrolase: phnA (K8P63_15330).
Pyruvate <=> Acetyl-CoA. Pyruvate + CoA + NAD+ <=> Acetyl-CoA + CO2 + NADH + H+ (R00209, EC 1.2.1.104). Catalysed by pyruvate dehydrogenase E1 component subunit alpha: pdhA (K8P63_03850); pyruvate dehydrogenase E1 component subunit beta: K8P63_03855; dihydrolipoyl dehydrogenase: K8P63_06160, lpdA (K8P63_07675), lpdA (K8P63_19455); pyruvate dehydrogenase E2 component (dihydrolipoyllysine-residue acetyltransferase): K8P63_01500.
Succinate semialdehyde <=> Succinate. Succinate semialdehyde + NAD+ + H2O <=> Succinate + NADH + H+ (R00713, EC 1.2.1.16). Catalysed by succinate-semialdehyde dehydrogenase / glutarate-semialdehyde dehydrogenase: K8P63_03360, K8P63_11775.
Succinate semialdehyde <=> Succinate. Succinate semialdehyde + NADP+ + H2O <=> Succinate + NADPH + H+ (R00714, EC 1.2.1.16, 1.2.1.79). Catalysed by succinate-semialdehyde dehydrogenase / glutarate-semialdehyde dehydrogenase: K8P63_03360, K8P63_11775.
(S)-3-Hydroxybutanoyl-CoA <=> Acetoacetyl-CoA. (S)-3-Hydroxybutanoyl-CoA + NADP+ <=> Acetoacetyl-CoA + NADPH + H+ (R01976, EC 1.1.1.157). Catalysed by 3-hydroxybutyryl-CoA dehydrogenase: K8P63_09430.
Oxaloacetate <=> Phosphoenolpyruvate. GTP + Oxaloacetate <=> GDP + Phosphoenolpyruvate + CO2 (R00431, EC 4.1.1.32). Catalysed by phosphoenolpyruvate carboxykinase (GTP): K8P63_19625.
Oxaloacetate <=> Phosphoenolpyruvate. ITP + Oxaloacetate <=> IDP + Phosphoenolpyruvate + CO2 (R00726, EC 4.1.1.32). Catalysed by phosphoenolpyruvate carboxykinase (GTP): K8P63_19625.
L-Glutamate <=> L-Glutamine. 2 L-Glutamate + NADP+ <=> L-Glutamine + 2-Oxoglutarate + NADPH + H+ (R00114, EC 1.4.1.13). Catalysed by glutamate synthase (NADPH) large chain: gltB.
L-Glutamate <=> 2-Oxoglutarate. L-Glutamate + NAD+ + H2O <=> 2-Oxoglutarate + Ammonia + NADH + H+ (R00243, EC 1.4.1.2). Catalysed by glutamate dehydrogenase: K8P63_18325.
